One subsystem of Generated by homology with MetaCyc database (JunGeng/Microbiota-D3), a genome-scale metabolic model of an organism or community that the file does not name: 4 reactions and 5 genes.

1. UDP-N-acetylmuramoyl-L-alanyl-D-glutamyl-meso-2,6-diaminopimelyl-D-alanyl-D-alanine:di-trans,poly-cis-undecaprenyl phosphate phospho-N-acetylmuramoyl-pentapeptide-transferase, EC 2.7.8.13
   UDP-N-acetyl-alpha-D-muramoyl-L-alanyl-gamma-D-glutamyl-L-lysyl-D-alanyl-D-alanine + di-trans,octa-cis-undecaprenyl phosphate ⇌ undecaprenyl-diphospho-N-acetylmuramoyl-L-alanyl-gamma-D-glutamyl-L-lysyl- D-alanyl-D-alanine + UMP  (system)
   Genes: WP_004844235.1

2. UDP-N-acetylglucosamine--N-acetylmuramyl-(pentapeptide) pyrophosphoryl-undecaprenol N-acetylglucosamine transferase, EC 2.4.1.227
   undecaprenyl-diphospho-N-acetylmuramoyl-L-alanyl-gamma-D-glutamyl-L-lysyl- D-alanyl-D-alanine + UDP-N-acetyl-alpha-D-glucosamine → ditrans,octacis-undecaprenyldiphospho-N-acetyl-(N-acetyl-beta-D-glucosaminyl)muramoyl-L-alanyl-gamma-D-glutamyl-L-lysyl-D-alanyl-D-alanine + H+ + UDP  (system)
   Genes: WP_024853771.1

3. peptidoglycan glycosyltransferase, EC 2.4.1.129
   2 ditrans,octacis-undecaprenyldiphospho-N-acetyl-(N-acetylglucosaminyl)muramoyl-L-alanyl-gamma-D-isoglutaminyl-L-lysyl-(glycyl)5-D-alanyl-D-alanine → a peptidoglycan dimer (S. aureus) + H+ + di-trans,octa-cis-undecaprenyl diphosphate  (system)
   Genes: WP_024852789.1

4. peptidoglycan DD transpeptidase, EC 3.4.16.4
   2 a peptidoglycan dimer (S. aureus) → a peptidoglycan with D,D cross-link (S. aureus) + D-alanine  (system)
   Genes: WP_024852514.1 or WP_044930482.1

Genes: WP_024853771.1, WP_004844235.1, WP_024852789.1, WP_024852514.1, WP_044930482.1

Subsystem: peptidoglycan biosynthesis II (staphylococci)